One subsystem of Lactobacillus plantarum strain Nizo2029 (Tjmoutinho/Lactobacillus), a genome-scale metabolic model of Lactiplantibacillus plantarum: 15 reactions and 21 genes.
The model file names no subsystems; reactions are grouped by the subsystem or pathway that their identifiers have in BiGG, VMH, KEGG or MetaCyc, so a group may be only a fragment of its pathway.

1. beta-D-Glucose:NAD+ 1-oxoreductase, EC 1.1.1.118, 1.1.1.47
   NAD + beta-D-Glucose ⇌ NADH + H+ + Gluconolactone  (cytosol)
   Genes: 1590_._231_._peg_._388 or 1590_._231_._peg_._388

2. beta-D-Glucose:NADP+ 1-oxoreductase, EC 1.1.1.119, 1.1.1.47
   NADP + beta-D-Glucose ⇌ NADPH + H+ + Gluconolactone  (cytosol)
   Genes: 1590_._231_._peg_._388 or 1590_._231_._peg_._388

3. ATP:D-ribose 5-phosphotransferase, EC 2.7.1.15
   ATP + D-Ribose ⇌ ADP + H+ + ribose-5-phosphate  (cytosol)
   Genes: 1590_._231_._peg_._1154 or 1590_._231_._peg_._1689

4. ATP:D-ribose-5-phosphate diphosphotransferase, EC 2.7.6.1
   ATP + ribose-5-phosphate ⇌ AMP + H+ + PRPP  (cytosol)
   Genes: 1590_._231_._peg_._1783 or 1590_._231_._peg_._2717

5. Sedoheptulose-7-phosphate:D-glyceraldehyde-3-phosphate glycolaldehyde transferase, EC 2.2.1.1
   Glyceraldehyde3-phosphate + Sedoheptulose7-phosphate ⇌ ribose-5-phosphate + D-Xylulose5-phosphate  (cytosol)
   Genes: 1590_._231_._peg_._1428 or 1590_._231_._peg_._341

6. D-Ribose 1,5-phosphomutase, EC 5.4.2.2, 5.4.2.7
   Ribose 1-phosphate ⇌ ribose-5-phosphate  (cytosol)
   Genes: 1590_._231_._peg_._2910 or 1590_._231_._peg_._2939

7. D-Ribulose-5-phosphate 3-epimerase, EC 5.1.3.1
   D-Ribulose5-phosphate ⇌ D-Xylulose5-phosphate  (cytosol)
   Genes: 1590_._231_._peg_._1554 or 1590_._231_._peg_._2568

8. D-Xylulose 5-phosphate D-glyceraldehyde-3-phosphate-lyase (adding phosphate; acetyl-phosphate-forming), EC 4.1.2.22, 4.1.2.9
   Phosphate + D-Xylulose5-phosphate → H2O + Glyceraldehyde3-phosphate + Acetylphosphate  (cytosol)
   Genes: 1590_._231_._peg_._328 or 1590_._231_._peg_._510

9. sedoheptulose-7-phosphate:D-glyceraldehyde-3-phosphate glyceronetransferase, EC 2.2.1.2
   Glyceraldehyde3-phosphate + Sedoheptulose7-phosphate ⇌ D-fructose-6-phosphate + D-Erythrose4-phosphate  (cytosol)
   Genes: 1590_._231_._peg_._2090 or 1590_._231_._peg_._340

10. ATP:2-dehydro-3-deoxy-D-gluconate 6-phosphotransferase, EC 2.7.1.178, 2.7.1.45
   ATP + 2-keto-3-deoxygluconate ⇌ ADP + H+ + 2-Keto-3-deoxy-6-phosphogluconate  (cytosol)
   Genes: 1590_._231_._peg_._2870

11. Deoxyribokinase, EC 2.7.1.15
   ADP + H+ + deoxyribose-5-phosphate ⇌ ATP + Thyminose  (cytosol)
   Genes: 1590_._231_._peg_._1154 or 1590_._231_._peg_._1689

12. ATP:D-Gluconate 6-phosphotransferase, EC 2.7.1.12
   ATP + GLCN ⇌ ADP + H+ + 6-Phospho-D-gluconate  (cytosol)
   Genes: 1590_._231_._peg_._1950 or 1590_._231_._peg_._1950

13. 6-Phospho-D-gluconate:NADP+ 2-oxidoreductase (decarboxylating), EC 1.1.1.351, 1.1.1.44
   NADP + 6-Phospho-D-gluconate → NADPH + CO2 + D-Ribulose5-phosphate  (cytosol)
   Genes: 1590_._231_._peg_._1949 or 1590_._231_._peg_._2063

14. beta-D-Glucose-6-phosphate:NADP+ 1-oxoreductase, EC 1.1.1.49
   NADP + beta-D-Glucose 6-phosphate ⇌ NADPH + H+ + 6-phospho-D-glucono-1-5-lactone  (cytosol)
   Genes: 1590_._231_._peg_._492

15. 6-Phospho-D-glucono-1,5-lactone lactonohydrolase, EC 3.1.1.31
   H2O + 6-phospho-D-glucono-1-5-lactone → H+ + 6-Phospho-D-gluconate  (cytosol)
   Genes: 1590_._231_._peg_._1494

Genes: 1590_._231_._peg_._388, 1590_._231_._peg_._1154, 1590_._231_._peg_._1689, 1590_._231_._peg_._2870, 1590_._231_._peg_._1554, 1590_._231_._peg_._2568, 1590_._231_._peg_._1494, 1590_._231_._peg_._2090, 1590_._231_._peg_._340, 1590_._231_._peg_._1783, 1590_._231_._peg_._2717, 1590_._231_._peg_._1949, 1590_._231_._peg_._2063, 1590_._231_._peg_._328, 1590_._231_._peg_._510, 1590_._231_._peg_._1428, 1590_._231_._peg_._341, 1590_._231_._peg_._1950, 1590_._231_._peg_._492, 1590_._231_._peg_._2910, 1590_._231_._peg_._2939

Subsystem: Pentose phosphate pathway